TBhypo3219Balanced (celawson87/reverseEcology): Peptidoglycan Biosynthesis|Peptidoglycan Biosynthesis 2
Organism: an organism or community that the file does not name
6 reactions and 4 genes.

1. UDP-N-acetylmuramate:L-alanine ligase (ADP-forming) (rxn02286), EC 6.3.2.8
   ATP + L-Alanine + UDP-MurNAc -> ADP + H+ + Phosphate + UDP-N-acetylmuramoyl-L-alanine  (cytoplasm)
   Genes: kb|g.234901.CDS.109

2. UDPMurAc(oyl-L-Ala-D-gamma-Glu-L-Lys-D-Ala-D-Ala):undecaprenyl- (rxn03904), EC 2.7.8.13
   UDP-N-acetylmuramoyl-L-alanyl-D-glutamyl-6-carboxy-L-lysyl-D-alanyl- D-alanine + Undecaprenylphosphate <-> UMP + Undecaprenyl-diphospho-N-acetylmuramoyl-L-alanyl-D-glutamyl-meso-2-6-diaminopimeloyl-D-alanyl-D-alanine  (cytoplasm)
   Genes: kb|g.234901.CDS.106

3. UDPMurAc(oyl-L-Ala-D-gamma-Glu-L-Lys-D-Ala-D-Ala):undecaprenyl- (rxn03903), EC 2.7.8.13
   Undecaprenylphosphate + UDPMurAc(oyl-L-Ala-D-gamma-Glu-L-Lys-D-Ala-D-Ala) <-> UMP + MurAc(oyl-L-Ala-D-gamma-Glu-L-Lys-D-Ala-D-Ala)-diphospho- undecaprenol  (cytoplasm)
   Genes: kb|g.234901.CDS.106

4. UDP-N-acetylglucosamine-N-acetylmuramyl-(pentapeptide)pyrophosphoryl-undecaprenol N-acetylglucosamine transferase (rxn03933), EC 2.4.1.227
   UDP-N-acetylglucosamine + MurAc(oyl-L-Ala-D-gamma-Glu-L-Lys-D-Ala-D-Ala)-diphospho- undecaprenol <-> UDP + Undecaprenyl-diphospho-N-acetylmuramoyl-(N-acetylglucosamine)-L-alanyl-gamma-D-glutamyl-L-lysyl-D-alanyl-D-alanine  (cytoplasm)
   Genes: kb|g.234901.CDS.108

5. UDP-N-acetylglucosamine-N-acetylmuramyl-(pentapeptide)pyrophosphoryl-undecaprenol N-acetylglucosamine transferase (rxn03408), EC 2.4.1.227
   UDP-N-acetylglucosamine + Undecaprenyl-diphospho-N-acetylmuramoyl-L-alanyl-D-glutamyl-meso-2-6-diaminopimeloyl-D-alanyl-D-alanine <-> UDP + Undecaprenyl-diphospho-N-acetylmuramoyl--N-acetylglucosamine-L-ala-D-glu-meso-2-6-diaminopimeloyl-D-ala-D-ala  (cytoplasm)
   Genes: kb|g.234901.CDS.108

6. D-AlanineD-Alanine ligase (ADP-forming) (rxn00851), EC 6.3.2.4
   ATP + 2 D-Alanine -> ADP + H+ + Phosphate + Ala-Ala  (cytoplasm)
   Genes: kb|g.234901.CDS.946